One subsystem of AGORA2 Salmonella enterica subsp enterica serovar Hartford str 06 0676, a genome-scale metabolic model of Salmonella enterica subsp enterica serovar Hartford str 06 0676, version 2.01: 15 reactions and 19 genes.

1. 3,4-Dihydroxy-2-butanone-4-phosphate synthase, EC 4.1.99.12
   D-ribulose 5-phosphate(2-) → 3,4-dihydroxy-2-butanone 4-phosphate + Formate + proton  (cytosol)
   Genes: 1212557.4.4703_6.peg

2. riboflavin synthase, EC 2.5.1.9
   4-(1-D-Ribitylamino)-5-aminouracil + 3,4-dihydroxy-2-butanone 4-phosphate → 6,7-Dimethyl-8-(1-D-ribityl)lumazine + 2 Water + hydrogenphosphate  (cytosol)
   Genes: 1212557.4.1046_8.peg

3. riboflavin synthase, EC 2.5.1.9
   2 6,7-Dimethyl-8-(1-D-ribityl)lumazine → 4-(1-D-Ribitylamino)-5-aminouracil + Riboflavin  (cytosol)
   Genes: 1212557.4.143_10.peg

4. CTP:riboflavin 5-phosphotransferase
   CTP + Riboflavin ⇌ CDP + FMN + proton  (cytosol)
   Genes: WP_000706458.1

5. Acid Phosphatase (FMN), EC 3.1.3.2
   FMN + Water → hydrogenphosphate + Riboflavin  (cytosol)
   Genes: WP_000217910.1 or WP_000985565.1

6. Riboflavin Kinase, EC 2.7.1.26
   ATP + Riboflavin → ADP + FMN + proton  (cytosol)
   Genes: 1212557.4.3240_19_17.peg

7. FMN Adenylyltransferase, EC 2.7.7.2
   ATP + FMN + proton → Flavin adenine dinucleotide oxidized + Diphosphate  (cytosol)
   Genes: 1212557.4.3240_19_17.peg

8. diaminohydroxyphosphoribosylaminopryrimidine deaminase (25drapp), EC 3.5.4.26
   2,5-Diamino-6-(ribosylamino)-4-(3H)-pyrimidinone 5-phosphate + Water + proton → 5-Amino-6-(5-phosphoribosylamino)uracil + Ammonium  (cytosol)
   Genes: 1212557.4.1045_2_5.peg

9. 5-amino-6-(5-phosphoribosylamino)uracil reductase, EC 1.1.1.193
   5-Amino-6-(5-phosphoribosylamino)uracil + proton + Nicotinamide adenine dinucleotide phosphate - reduced → 5-Amino-6-(5-phosphoribitylamino)uracil + Nicotinamide adenine dinucleotide phosphate  (cytosol)
   Genes: 1212557.4.1045_2_5.peg

10. pyrimidine phosphatase, EC 3.1.3.-
   5-Amino-6-(5-phosphoribitylamino)uracil + Water → 4-(1-D-Ribitylamino)-5-aminouracil + hydrogenphosphate  (cytosol)

11. Ferroxidase, EC 1.16.3.1
   4 Fe2+ + 4 proton + O2 → 4 Fe3+ + 2 Water  (cytosol)
   Genes: B387_RS0109590

12. GTP cyclohydrolase II, EC 3.5.4.25
   GTP + 3 Water → 2,5-Diamino-6-hydroxy-4-(5-phosphoribosylamino)-pyrimidine + Formate + 2 proton + Diphosphate  (cytosol)
   Genes: 1212557.4.3751.peg

13. diaminohydroxyphosphoribosylaminopyrimidine deaminase, EC 3.5.4.26
   2,5-Diamino-6-hydroxy-4-(5-phosphoribosylamino)-pyrimidine + Water + proton → 5-Amino-6-(5-phosphoribosylamino)uracil + Ammonium  (cytosol)
   Genes: B387_RS0105200 and B387_RS0105200

14. GTP diphosphokinase, EC 2.7.6.5
   ATP + GTP → AMP + Guanosine 3-diphosphate 5-triphosphate + proton  (cytosol)
   Genes: B387_RS0109965 or B387_RS0116440

15. 5-Nucleotidase (dTMP), EC 3.1.3.35, 3.1.3.5, 3.1.3.89
   Water + NMN → hydrogenphosphate + N-Ribosylnicotinamide  (cytosol)
   Genes: (B387_RS0115885 or B387_RS0117585 or B387_RS0105595 or B387_RS0104230 or WP_001536490.1) or B387_RS0103050

Genes: WP_000217910.1, WP_000985565.1, 1212557.4.1045_2_5.peg, 1212557.4.4703_6.peg, B387_RS0105200, B387_RS0109590, 1212557.4.3240_19_17.peg, 1212557.4.3751.peg, B387_RS0109965, B387_RS0116440, B387_RS0115885, B387_RS0117585, B387_RS0105595, B387_RS0104230, WP_001536490.1, B387_RS0103050, WP_000706458.1, 1212557.4.1046_8.peg, 1212557.4.143_10.peg

Subsystem: Vitamin B2 metabolism